Pantothenate and CoA biosynthesis - Mycoplasma capricolum subsp. capripneumoniae 9231-Abomsa
KEGG pathway mcac00770
Organism: Mycoplasma capricolum subsp. capripneumoniae 9231-Abomsa (Prokaryotes > Bacteria > Mycoplasmatota > Mycoplasma)
Derived from the reference map by orthology, which does not show that the pathway is active here.
Class: Metabolism > Metabolism of cofactors and vitamins

[Reactions]
* Pantetheine 4'-phosphate <=> Dephospho-CoA. ATP + Pantetheine 4'-phosphate <=> Diphosphate + Dephospho-CoA (R03035, EC 2.7.7.3). Catalysed by pantetheine-phosphate adenylyltransferase: coaD (MCCP01_0289).
* Dephospho-CoA => CoA. ATP + Dephospho-CoA <=> ADP + CoA (R00130, EC 2.7.1.24). Catalysed by dephospho-CoA kinase: coaE (MCCP01_0073).
* CoA + Apo-[acyl-carrier protein] => Acyl-carrier protein + Adenosine 3',5'-bisphosphate. CoA + Apo-[acyl-carrier protein] <=> Adenosine 3',5'-bisphosphate + Acyl-carrier protein (R01625, EC 2.7.8.7). Catalysed by holo-[acyl-carrier protein] synthase: acpS (MCCP01_0485).
